Reactions with no subsystem in Saccharomyces cerevisiae S288C (part 78 of 132)
Subsystem of modelSCE_HSA (edkerk/pcSecYeastSpecies), a genome-scale metabolic model of Saccharomyces cerevisiae S288C. It holds 21267 reactions and 874 genes.

15383. r_YHR044C_subunit_degradation
   319 H2O + 319 ATP + YHR044C_subunit → 319 H+ + 319 phosphate + 13 L-glutamate + 3 L-methionine + 19 L-alanine + 7 L-glutamine + 319 ADP + 21 L-aspartate + 17 L-glycine + 8 L-arginine + 9 L-asparagine + 15 L-serine + 3 L-cysteine + 3 L-histidine + 11 L-isoleucine + 10 L-proline + 17 L-threonine + 3 L-tryptophan + 8 L-tyrosine + 26 L-leucine + 20 L-lysine + 11 L-phenylalanine + 23 L-valine  (cytoplasm)

15384. YHR046C folding into c (YHR046C_folding_c)
   YHR046C_peptide → YHR046C_folding  (cytoplasm)

15385. YHR046C Misfolding (YHR046C_misfold_c)
   YHR046C_folding → YHR046C_misfolding  (cytoplasm)

15386. YHR046C Misfolding (YHR046C_degradation_misfolding_c)
   YHR046C_misfolding → YHR046C_subunit  (cytoplasm)

15387. r_YHR046C_subunit_degradation
   383 H2O + 383 ATP + YHR046C_subunit → 383 H+ + 383 phosphate + 16 L-glutamate + 8 L-methionine + 13 L-alanine + 6 L-glutamine + 383 ADP + 22 L-aspartate + 26 L-glycine + 7 L-arginine + 15 L-asparagine + 23 L-serine + 7 L-cysteine + 4 L-histidine + 20 L-isoleucine + 9 L-proline + 21 L-threonine + 6 L-tryptophan + 15 L-tyrosine + 20 L-leucine + 23 L-lysine + 11 L-phenylalanine + 24 L-valine  (cytoplasm)

15388. YHR063C folding into c (YHR063C_folding_c)
   YHR063C_peptide → YHR063C_folding  (cytoplasm)

15389. YHR063C Misfolding (YHR063C_misfold_c)
   YHR063C_folding → YHR063C_misfolding  (cytoplasm)

15390. YHR063C Misfolding (YHR063C_degradation_misfolding_c)
   YHR063C_misfolding → YHR063C_subunit  (cytoplasm)

15391. r_YHR063C_subunit_degradation
   492 H2O + 492 ATP + YHR063C_subunit → 492 H+ + 492 phosphate + 27 L-glutamate + 12 L-methionine + 22 L-alanine + 13 L-glutamine + 492 ADP + 17 L-aspartate + 21 L-glycine + 17 L-arginine + 28 L-asparagine + 21 L-serine + 9 L-cysteine + 7 L-histidine + 25 L-isoleucine + 16 L-proline + 23 L-threonine + 3 L-tryptophan + 13 L-tyrosine + 40 L-leucine + 24 L-lysine + 16 L-phenylalanine + 26 L-valine  (cytoplasm)

15392. YHR068W folding into c (YHR068W_folding_c)
   YHR068W_peptide → YHR068W_folding  (cytoplasm)

15393. YHR068W Misfolding (YHR068W_misfold_c)
   YHR068W_folding → YHR068W_misfolding  (cytoplasm)

15394. YHR068W Misfolding (YHR068W_degradation_misfolding_c)
   YHR068W_misfolding → YHR068W_subunit  (cytoplasm)

15395. r_YHR068W_subunit_degradation
   503 H2O + 503 ATP + YHR068W_subunit → 503 H+ + 503 phosphate + 24 L-glutamate + 16 L-methionine + 31 L-alanine + 10 L-glutamine + 503 ADP + 31 L-aspartate + 29 L-glycine + 13 L-arginine + 15 L-asparagine + 25 L-serine + 7 L-cysteine + 8 L-histidine + 30 L-isoleucine + 15 L-proline + 17 L-threonine + 5 L-tryptophan + 12 L-tyrosine + 29 L-leucine + 33 L-lysine + 13 L-phenylalanine + 25 L-valine  (cytoplasm)

15396. YHR072W_Post_translation_PSTA_sec_RAC_complex
   YHR072W_peptide → YHR072W_translocate_1  (cytoplasm)

15397. YHR072W_Post_translation_PSTA_sec_Ssa1_Ydj1_Snl1_complex
   H2O + ATP + YHR072W_translocate_1 → H+ + phosphate + ADP + YHR072W_translocate_2  (cytoplasm)

15398. YHR072W_Post_translation_PSTA_sec_SEC61SEC63C_complex
   YHR072W_translocate_2 → YHR072W_translocate_3  (cytoplasm)

15399. YHR079C signal peptide recognition (YHR079C_co_translation_TC_sec_SRPC_complex)
   YHR079C_peptide → YHR079C_translocate_1  (cytoplasm)

15400. YHR079C signal peptide recognition (YHR079C_co_translation_TC_sec_SRC_complex)
   YHR079C_translocate_1 → YHR079C_translocate_2  (cytoplasm)

15401. Biding of YHR079C-SRPC-SRC to the translocator SEC61C SRCPC and SRC dissociation (YHR079C_co_translation_TC_sec_SEC61C_complex)
   2 H2O + 2 GTP + YHR079C_translocate_2 → H+ + 2 phosphate + 2 GDP + YHR079C_translocate_3  (cytoplasm)

15402. Biding of YHR079C-SRPC-SRC to the translocator SEC61C alternative SRCPC and SRC dissociation (YHR079C_co_translation_TC_sec_SSH1C_complex)
   2 H2O + 2 GTP + YHR079C_translocate_2 → H+ + 2 phosphate + 2 GDP + YHR079C_translocate_3  (cytoplasm)

15403. YHR092C_Post_translation_PSTA_sec_RAC_complex
   YHR092C_peptide → YHR092C_translocate_1  (cytoplasm)

15404. YHR092C_Post_translation_PSTA_sec_Ssa1_Ydj1_Snl1_complex
   H2O + ATP + YHR092C_translocate_1 → H+ + phosphate + ADP + YHR092C_translocate_2  (cytoplasm)

15405. YHR092C_Post_translation_PSTA_sec_SEC61SEC63C_complex
   YHR092C_translocate_2 → YHR092C_translocate_3  (cytoplasm)

15406. YHR094C_Post_translation_PSTA_sec_RAC_complex
   YHR094C_peptide → YHR094C_translocate_1  (cytoplasm)

15407. YHR094C_Post_translation_PSTA_sec_Ssa1_Ydj1_Snl1_complex
   H2O + ATP + YHR094C_translocate_1 → H+ + phosphate + ADP + YHR094C_translocate_2  (cytoplasm)

15408. YHR094C_Post_translation_PSTA_sec_SEC61SEC63C_complex
   YHR094C_translocate_2 → YHR094C_translocate_3  (cytoplasm)

15409. YHR094C_ERNG_NG_OSTC_complex ER N-glycosylation (YHR094C_ERNG_NG_sec_OSTC_complex)
   Glucose(3)Mannose(9)GlucoseNAc(2)-PP-dolichol + YHR094C → dolichyl phosphate + YHR094C_G3M9  (endoplasmic reticulum)

15410. YHR094C_ERNG_FLI_NG_Cwh41p_complex ER Glycan trimming I (YHR094C_ERNG_FLI_NG_sec_Cwh41p_complex)
   H2O + YHR094C_G3M9 → D-glucose + YHR094C_G2M9  (endoplasmic reticulum)

15411. YHR094C_ERNG_FLII_NG_Rot2p_complex ER Glycan trimming II (YHR094C_ERNG_FLII_NG_sec_Rot2p_complex)
   H2O + YHR094C_G2M9 → D-glucose + YHR094C_G1M9  (endoplasmic reticulum)

15412. YHR094C_ERNG_FLIII_NG_Rot2p_complex ER Glycan trimming III (YHR094C_ERNG_FLIII_NG_sec_Rot2p_complex)
   H2O + YHR094C_G1M9 → D-glucose + YHR094C_M9  (endoplasmic reticulum)

15413. YHR094C_ERNG_FLIV_NG_Mns1p_complex ER demanosylation I (YHR094C_ERNG_FLIV_NG_sec_Mns1p_complex)
   H2O + YHR094C_M9 → D-mannose + YHR094C_M8  (endoplasmic reticulum)

15414. YHR094C_M8_COPII_TransM_ERGL1B_sec_Sec12p_Sar1p_Sec23p_Sec24p_Bet1p_Bos1p_complex Pre budding complex forming for soluble proteins (YHR094C_COPII_TransM_ERGL1B_sec_Sec12p_Sar1p_Sec23p_Sec24p_Bet1p_Bos1p_complex)
   H2O + GTP + YHR094C_M8 → H+ + phosphate + GDP + YHR094C_M8_COP_coated  (endoplasmic reticulum)

15415. YHR094C M9 ERAD misfold sec Kar2p complex (YHR094C_misfold_ERAD_sec_Kar2p_complex)
   14 H2O + 14 ATP + YHR094C_M9 → 14 H+ + 14 phosphate + 14 ADP + YHR094C_M9_misf  (endoplasmic reticulum)

15416. YHR094C M9 ERAD2B (YHR094C_ERAD2B)
   YHR094C_M9_misf → YHR094C_M9_misf_G1  (endoplasmic reticulum)

15417. YHR094C_M9_ER demanosylation_s_ERAD3A_sec_Mns1p_complex (YHR094C_ERAD3A_sec_Mns1p_complex)
   H2O + YHR094C_M9_misf_G1 → D-mannose + YHR094C_M9_misf_G2  (endoplasmic reticulum)

15418. YHR094C_M9_ERNG_FL_NG_Htm1p_Pdi1P complex ER demanosylation (YHR094C_ERAD4A_sec_Mnl1p_Pdi1p_complex)
   H2O + YHR094C_M9_misf_G2 → D-mannose + YHR094C_M9_misf_G3  (endoplasmic reticulum)

15419. YHR094C M9 GPImisfoldII (YHR094C_ERAD5B)
   YHR094C_M9_misf_G3 → YHR094C_M9_misf_G4  (endoplasmic reticulum)

15420. YHR094C_M9_Survaliancecplx formation of misfoled protein_Yos9p_Hrd3p_Hrd1p_Usa1p_Der1p (YHR094C_ERADL_sec_Cue1p_Ubc6p_Ubc7p_Yos9p_Hrd1p_Hrd3p_Der1p_Usa1p_complex)
   YHR094C_M9_misf_G4 → YHR094C_M9_misf_G5  (endoplasmic reticulum)

15421. YHR094C M9 cycle accumulation (YHR094C_cycle_accumulation)
   YHR094C_M9_misf → YHR094C_M9_misf2  (endoplasmic reticulum)

15422. YHR094C M9 cycle accumulation sec acc kar2p complex (YHR094C_cycle_accumulation_sec_acc_Kar2p_complex)
   140 H2O + 140 ATP + YHR094C_M9_misf2 → 140 H+ + 140 phosphate + 140 ADP + YHR094C_M9_misfolding_acc  (endoplasmic reticulum)

15423. YHR096C_Post_translation_PSTA_sec_RAC_complex
   YHR096C_peptide → YHR096C_translocate_1  (cytoplasm)

15424. YHR096C_Post_translation_PSTA_sec_Ssa1_Ydj1_Snl1_complex
   H2O + ATP + YHR096C_translocate_1 → H+ + phosphate + ADP + YHR096C_translocate_2  (cytoplasm)

15425. YHR096C_Post_translation_PSTA_sec_SEC61SEC63C_complex
   YHR096C_translocate_2 → YHR096C_translocate_3  (cytoplasm)

15426. YHR096C_ERNG_NG_OSTC_complex ER N-glycosylation (YHR096C_ERNG_NG_sec_OSTC_complex)
   2 Glucose(3)Mannose(9)GlucoseNAc(2)-PP-dolichol + YHR096C → 2 dolichyl phosphate + YHR096C_G3M9  (endoplasmic reticulum)

15427. YHR096C_ERNG_FLI_NG_Cwh41p_complex ER Glycan trimming I (YHR096C_ERNG_FLI_NG_sec_Cwh41p_complex)
   2 H2O + YHR096C_G3M9 → 2 D-glucose + YHR096C_G2M9  (endoplasmic reticulum)

15428. YHR096C_ERNG_FLII_NG_Rot2p_complex ER Glycan trimming II (YHR096C_ERNG_FLII_NG_sec_Rot2p_complex)
   2 H2O + YHR096C_G2M9 → 2 D-glucose + YHR096C_G1M9  (endoplasmic reticulum)

15429. YHR096C_ERNG_FLIII_NG_Rot2p_complex ER Glycan trimming III (YHR096C_ERNG_FLIII_NG_sec_Rot2p_complex)
   2 H2O + YHR096C_G1M9 → 2 D-glucose + YHR096C_M9  (endoplasmic reticulum)

15430. YHR096C_ERNG_FLIV_NG_Mns1p_complex ER demanosylation I (YHR096C_ERNG_FLIV_NG_sec_Mns1p_complex)
   2 H2O + YHR096C_M9 → 2 D-mannose + YHR096C_M8  (endoplasmic reticulum)

15431. YHR096C_M8_COPII_TransM_ERGL1B_sec_Sec12p_Sar1p_Sec23p_Sec24p_Bet1p_Bos1p_complex Pre budding complex forming for soluble proteins (YHR096C_COPII_TransM_ERGL1B_sec_Sec12p_Sar1p_Sec23p_Sec24p_Bet1p_Bos1p_complex)
   H2O + GTP + YHR096C_M8 → H+ + phosphate + GDP + YHR096C_M8_COP_coated  (endoplasmic reticulum)

15432. YHR096C M9 ERAD misfold sec Kar2p complex (YHR096C_misfold_ERAD_sec_Kar2p_complex)
   15 H2O + 15 ATP + YHR096C_M9 → 15 H+ + 15 phosphate + 15 ADP + YHR096C_M9_misf  (endoplasmic reticulum)

15433. YHR096C M9 ERAD2B (YHR096C_ERAD2B)
   YHR096C_M9_misf → YHR096C_M9_misf_G1  (endoplasmic reticulum)

15434. YHR096C_M9_ER demanosylation_s_ERAD3A_sec_Mns1p_complex (YHR096C_ERAD3A_sec_Mns1p_complex)
   2 H2O + YHR096C_M9_misf_G1 → 2 D-mannose + YHR096C_M9_misf_G2  (endoplasmic reticulum)

15435. YHR096C_M9_ERNG_FL_NG_Htm1p_Pdi1P complex ER demanosylation (YHR096C_ERAD4A_sec_Mnl1p_Pdi1p_complex)
   2 H2O + YHR096C_M9_misf_G2 → 2 D-mannose + YHR096C_M9_misf_G3  (endoplasmic reticulum)

15436. YHR096C M9 GPImisfoldII (YHR096C_ERAD5B)
   YHR096C_M9_misf_G3 → YHR096C_M9_misf_G4  (endoplasmic reticulum)

15437. YHR096C_M9_Survaliancecplx formation of misfoled protein_Yos9p_Hrd3p_Hrd1p_Usa1p_Der1p (YHR096C_ERADL_sec_Cue1p_Ubc6p_Ubc7p_Yos9p_Hrd1p_Hrd3p_Der1p_Usa1p_complex)
   YHR096C_M9_misf_G4 → YHR096C_M9_misf_G5  (endoplasmic reticulum)

15438. YHR096C M9 cycle accumulation (YHR096C_cycle_accumulation)
   YHR096C_M9_misf → YHR096C_M9_misf2  (endoplasmic reticulum)

15439. YHR096C M9 cycle accumulation sec acc kar2p complex (YHR096C_cycle_accumulation_sec_acc_Kar2p_complex)
   150 H2O + 150 ATP + YHR096C_M9_misf2 → 150 H+ + 150 phosphate + 150 ADP + YHR096C_M9_misfolding_acc  (endoplasmic reticulum)

15440. YHR104W folding into c (YHR104W_folding_c)
   YHR104W_peptide → YHR104W_folding  (cytoplasm)

15441. YHR104W Misfolding (YHR104W_misfold_c)
   YHR104W_folding → YHR104W_misfolding  (cytoplasm)

15442. YHR104W Misfolding (YHR104W_degradation_misfolding_c)
   YHR104W_misfolding → YHR104W_subunit  (cytoplasm)

15443. r_YHR104W_subunit_degradation
   425 H2O + 425 ATP + YHR104W_subunit → 425 H+ + 425 phosphate + 22 L-glutamate + 5 L-methionine + 17 L-alanine + 12 L-glutamine + 425 ADP + 19 L-aspartate + 22 L-glycine + 10 L-arginine + 13 L-asparagine + 18 L-serine + 6 L-cysteine + 11 L-histidine + 24 L-isoleucine + 15 L-proline + 16 L-threonine + 5 L-tryptophan + 12 L-tyrosine + 36 L-leucine + 29 L-lysine + 16 L-phenylalanine + 20 L-valine  (cytoplasm)

15444. YHR106W_Post_translation_PSTA_sec_RAC_complex
   YHR106W_peptide → YHR106W_translocate_1  (cytoplasm)

15445. YHR106W_Post_translation_PSTA_sec_Ssa1_Ydj1_Snl1_complex
   H2O + ATP + YHR106W_translocate_1 → H+ + phosphate + ADP + YHR106W_translocate_2  (cytoplasm)

15446. YHR106W_Post_translation_PSTA_sec_SEC61SEC63C_complex
   YHR106W_translocate_2 → YHR106W_translocate_3  (cytoplasm)

15447. YHR109W folding into c (YHR109W_folding_c)
   YHR109W_peptide → YHR109W_folding  (cytoplasm)

15448. YHR109W Misfolding (YHR109W_misfold_c)
   YHR109W_folding → YHR109W_misfolding  (cytoplasm)

15449. YHR109W Misfolding (YHR109W_degradation_misfolding_c)
   YHR109W_misfolding → YHR109W_subunit  (cytoplasm)

15450. r_YHR109W_subunit_degradation
   760 H2O + 760 ATP + YHR109W_subunit → 760 H+ + 760 phosphate + 48 L-glutamate + 12 L-methionine + 25 L-alanine + 18 L-glutamine + 760 ADP + 44 L-aspartate + 12 L-glycine + 28 L-arginine + 30 L-asparagine + 48 L-serine + 8 L-cysteine + 13 L-histidine + 46 L-isoleucine + 29 L-proline + 38 L-threonine + 5 L-tryptophan + 23 L-tyrosine + 59 L-leucine + 33 L-lysine + 44 L-phenylalanine + 23 L-valine  (cytoplasm)

15451. YHR116W folding into c (YHR116W_folding_c)
   YHR116W_peptide → YHR116W_folding  (cytoplasm)

15452. YHR116W Misfolding (YHR116W_misfold_c)
   YHR116W_folding → YHR116W_misfolding  (cytoplasm)

15453. YHR116W Misfolding (YHR116W_degradation_misfolding_c)
   YHR116W_misfolding → YHR116W_subunit  (cytoplasm)

15454. r_YHR116W_subunit_degradation
   196 H2O + 196 ATP + YHR116W_subunit → 196 H+ + 196 phosphate + 8 L-glutamate + 4 L-methionine + 6 L-alanine + 9 L-glutamine + 196 ADP + 12 L-aspartate + 3 L-glycine + 10 L-arginine + 12 L-asparagine + 23 L-serine + 4 L-cysteine + L-isoleucine + 12 L-proline + 13 L-threonine + 2 L-tryptophan + 9 L-tyrosine + 5 L-leucine + 11 L-lysine + 4 L-phenylalanine + 4 L-valine  (cytoplasm)

15455. YHR123W_Post_translation_PSTA_sec_RAC_complex
   YHR123W_peptide → YHR123W_translocate_1  (cytoplasm)

15456. YHR123W_Post_translation_PSTA_sec_Ssa1_Ydj1_Snl1_complex
   H2O + ATP + YHR123W_translocate_1 → H+ + phosphate + ADP + YHR123W_translocate_2  (cytoplasm)

15457. YHR123W_Post_translation_PSTA_sec_SEC61SEC63C_complex
   YHR123W_translocate_2 → YHR123W_translocate_3  (cytoplasm)

15458. YHR128W folding into c (YHR128W_folding_c)
   YHR128W_peptide → YHR128W_folding  (cytoplasm)

15459. YHR128W Misfolding (YHR128W_misfold_c)
   YHR128W_folding → YHR128W_misfolding  (cytoplasm)

15460. YHR128W Misfolding (YHR128W_degradation_misfolding_c)
   YHR128W_misfolding → YHR128W_subunit  (cytoplasm)

15461. r_YHR128W_subunit_degradation
   280 H2O + 280 ATP + YHR128W_subunit → 280 H+ + 280 phosphate + 19 L-glutamate + 6 L-methionine + 8 L-alanine + 6 L-glutamine + 280 ADP + 11 L-aspartate + 17 L-glycine + 15 L-arginine + 9 L-asparagine + 10 L-serine + 5 L-cysteine + 2 L-histidine + 18 L-isoleucine + 10 L-proline + 10 L-threonine + 10 L-tyrosine + 24 L-leucine + 12 L-lysine + 10 L-phenylalanine + 15 L-valine  (cytoplasm)

15462. YHR137W folding into c (YHR137W_folding_c)
   YHR137W_peptide → YHR137W_folding  (cytoplasm)

15463. YHR137W Misfolding (YHR137W_misfold_c)
   YHR137W_folding → YHR137W_misfolding  (cytoplasm)

15464. YHR137W Misfolding (YHR137W_degradation_misfolding_c)
   YHR137W_misfolding → YHR137W_subunit  (cytoplasm)

15465. r_YHR137W_subunit_degradation
   666 H2O + 666 ATP + YHR137W_subunit → 666 H+ + 666 phosphate + 29 L-glutamate + 18 L-methionine + 30 L-alanine + 18 L-glutamine + 666 ADP + 36 L-aspartate + 23 L-glycine + 22 L-arginine + 27 L-asparagine + 46 L-serine + 2 L-cysteine + 6 L-histidine + 34 L-isoleucine + 29 L-proline + 31 L-threonine + 8 L-tryptophan + 20 L-tyrosine + 47 L-leucine + 33 L-lysine + 32 L-phenylalanine + 23 L-valine  (cytoplasm)

15466. YHR144C folding into c (YHR144C_folding_c)
   YHR144C_peptide → YHR144C_folding  (cytoplasm)

15467. YHR144C Misfolding (YHR144C_misfold_c)
   YHR144C_folding → YHR144C_misfolding  (cytoplasm)

15468. YHR144C Misfolding (YHR144C_degradation_misfolding_c)
   YHR144C_misfolding → YHR144C_subunit  (cytoplasm)

15469. r_YHR144C_subunit_degradation
   405 H2O + 405 ATP + YHR144C_subunit → 405 H+ + 405 phosphate + 22 L-glutamate + 9 L-methionine + 15 L-alanine + 12 L-glutamine + 405 ADP + 16 L-aspartate + 15 L-glycine + 23 L-arginine + 17 L-asparagine + 19 L-serine + 14 L-cysteine + 9 L-histidine + 20 L-isoleucine + 10 L-proline + 20 L-threonine + L-tryptophan + 8 L-tyrosine + 32 L-leucine + 18 L-lysine + 13 L-phenylalanine + 20 L-valine  (cytoplasm)

15470. YHR163W folding into c (YHR163W_folding_c)
   YHR163W_peptide → YHR163W_folding  (cytoplasm)

15471. YHR163W Misfolding (YHR163W_misfold_c)
   YHR163W_folding → YHR163W_misfolding  (cytoplasm)

15472. YHR163W Misfolding (YHR163W_degradation_misfolding_c)
   YHR163W_misfolding → YHR163W_subunit  (cytoplasm)

15473. r_YHR163W_subunit_degradation
   323 H2O + 323 ATP + YHR163W_subunit → 323 H+ + 323 phosphate + 17 L-glutamate + 4 L-methionine + 16 L-alanine + 10 L-glutamine + 323 ADP + 17 L-aspartate + 13 L-glycine + 8 L-arginine + 9 L-asparagine + 24 L-serine + 4 L-cysteine + 5 L-histidine + 10 L-isoleucine + 12 L-proline + 14 L-threonine + 4 L-tryptophan + 6 L-tyrosine + 25 L-leucine + 19 L-lysine + 13 L-phenylalanine + 20 L-valine  (cytoplasm)

15474. YHR174W folding into c (YHR174W_folding_c)
   YHR174W_peptide → YHR174W_folding  (cytoplasm)

15475. YHR174W Misfolding (YHR174W_misfold_c)
   YHR174W_folding → YHR174W_misfolding  (cytoplasm)

15476. YHR174W Misfolding (YHR174W_degradation_misfolding_c)
   YHR174W_misfolding → YHR174W_subunit  (cytoplasm)

15477. r_YHR174W_subunit_degradation
   568 H2O + 568 ATP + YHR174W_subunit → 568 H+ + 568 phosphate + 28 L-glutamate + 11 L-methionine + 58 L-alanine + 9 L-glutamine + 568 ADP + 30 L-aspartate + 35 L-glycine + 14 L-arginine + 21 L-asparagine + 30 L-serine + L-cysteine + 10 L-histidine + 20 L-isoleucine + 13 L-proline + 20 L-threonine + 5 L-tryptophan + 10 L-tyrosine + 38 L-leucine + 35 L-lysine + 15 L-phenylalanine + 35 L-valine  (cytoplasm)

15478. YHR183W folding into c (YHR183W_folding_c)
   YHR183W_peptide → YHR183W_folding  (cytoplasm)

15479. YHR183W Misfolding (YHR183W_misfold_c)
   YHR183W_folding → YHR183W_misfolding  (cytoplasm)

15480. YHR183W Misfolding (YHR183W_degradation_misfolding_c)
   YHR183W_misfolding → YHR183W_subunit  (cytoplasm)

15481. r_YHR183W_subunit_degradation
   635 H2O + 635 ATP + YHR183W_subunit → 635 H+ + 635 phosphate + 27 L-glutamate + 12 L-methionine + 47 L-alanine + 14 L-glutamine + 635 ADP + 31 L-aspartate + 47 L-glycine + 21 L-arginine + 21 L-asparagine + 30 L-serine + 7 L-cysteine + 9 L-histidine + 36 L-isoleucine + 21 L-proline + 19 L-threonine + 8 L-tryptophan + 15 L-tyrosine + 42 L-leucine + 33 L-lysine + 22 L-phenylalanine + 28 L-valine  (cytoplasm)

15482. YHR190W_Post_translation_PSTA_sec_RAC_complex
   YHR190W_peptide → YHR190W_translocate_1  (cytoplasm)

15483. YHR190W_Post_translation_PSTA_sec_Ssa1_Ydj1_Snl1_complex
   H2O + ATP + YHR190W_translocate_1 → H+ + phosphate + ADP + YHR190W_translocate_2  (cytoplasm)

15484. YHR190W_Post_translation_PSTA_sec_SEC61SEC63C_complex
   YHR190W_translocate_2 → YHR190W_translocate_3  (cytoplasm)

15485. YHR201C folding into c (YHR201C_folding_c)
   YHR201C_peptide → YHR201C_folding  (cytoplasm)

15486. YHR201C Misfolding (YHR201C_misfold_c)
   YHR201C_folding → YHR201C_misfolding  (cytoplasm)

15487. YHR201C Misfolding (YHR201C_degradation_misfolding_c)
   YHR201C_misfolding → YHR201C_subunit  (cytoplasm)

15488. r_YHR201C_subunit_degradation
   516 H2O + 516 ATP + YHR201C_subunit → 516 H+ + 516 phosphate + 34 L-glutamate + 9 L-methionine + 18 L-alanine + 15 L-glutamine + 516 ADP + 26 L-aspartate + 24 L-glycine + 19 L-arginine + 22 L-asparagine + 35 L-serine + 5 L-cysteine + 7 L-histidine + 27 L-isoleucine + 9 L-proline + 9 L-threonine + 3 L-tryptophan + 14 L-tyrosine + 43 L-leucine + 32 L-lysine + 15 L-phenylalanine + 32 L-valine  (cytoplasm)

15489. YHR215W signal peptide recognition (YHR215W_co_translation_TC_sec_SRPC_complex)
   YHR215W_peptide → YHR215W_translocate_1  (cytoplasm)

15490. YHR215W signal peptide recognition (YHR215W_co_translation_TC_sec_SRC_complex)
   YHR215W_translocate_1 → YHR215W_translocate_2  (cytoplasm)

15491. Biding of YHR215W-SRPC-SRC to the translocator SEC61C SRCPC and SRC dissociation (YHR215W_co_translation_TC_sec_SEC61C_complex)
   2 H2O + 2 GTP + YHR215W_translocate_2 → H+ + 2 phosphate + 2 GDP + YHR215W_translocate_3  (cytoplasm)

15492. Biding of YHR215W-SRPC-SRC to the translocator SEC61C alternative SRCPC and SRC dissociation (YHR215W_co_translation_TC_sec_SSH1C_complex)
   2 H2O + 2 GTP + YHR215W_translocate_2 → H+ + 2 phosphate + 2 GDP + YHR215W_translocate_3  (cytoplasm)

15493. YHR215W_ERNG_NG_OSTC_complex ER N-glycosylation (YHR215W_ERNG_NG_sec_OSTC_complex)
   10 Glucose(3)Mannose(9)GlucoseNAc(2)-PP-dolichol + YHR215W → 10 dolichyl phosphate + YHR215W_G3M9  (endoplasmic reticulum)

15494. YHR215W_ERNG_FLI_NG_Cwh41p_complex ER Glycan trimming I (YHR215W_ERNG_FLI_NG_sec_Cwh41p_complex)
   10 H2O + YHR215W_G3M9 → 10 D-glucose + YHR215W_G2M9  (endoplasmic reticulum)

15495. YHR215W_ERNG_FLII_NG_Rot2p_complex ER Glycan trimming II (YHR215W_ERNG_FLII_NG_sec_Rot2p_complex)
   10 H2O + YHR215W_G2M9 → 10 D-glucose + YHR215W_G1M9  (endoplasmic reticulum)

15496. YHR215W_ERNG_FLIII_NG_Rot2p_complex ER Glycan trimming III (YHR215W_ERNG_FLIII_NG_sec_Rot2p_complex)
   10 H2O + YHR215W_G1M9 → 10 D-glucose + YHR215W_M9  (endoplasmic reticulum)

15497. YHR215W_ERNG_FLIV_NG_Mns1p_complex ER demanosylation I (YHR215W_ERNG_FLIV_NG_sec_Mns1p_complex)
   10 H2O + YHR215W_M9 → 10 D-mannose + YHR215W_M8  (endoplasmic reticulum)

15498. YHR215W_M8_s_COPII_normal_ERGL1A_sec_Sec12p_Sar1p_Sec23p_Sec24p_Erv29p_Bet1p_Bos1p_complex Pre budding complex forming for soluble proteins (YHR215W_COPII_normal_ERGL1A_sec_Sec12p_Sar1p_Sec23p_Sec24p_Erv29p_Bet1p_Bos1p_complex)
   H2O + GTP + YHR215W_M8 → H+ + phosphate + GDP + YHR215W_M8_COP_coated  (endoplasmic reticulum)

15499. YHR215W M9 ERAD misfold sec Kar2p complex (YHR215W_misfold_ERAD_sec_Kar2p_complex)
   12 H2O + 12 ATP + YHR215W_M9 → 12 H+ + 12 phosphate + 12 ADP + YHR215W_M9_misf  (endoplasmic reticulum)

15500. YHR215W M9 ERAD2B (YHR215W_ERAD2B)
   YHR215W_M9_misf → YHR215W_M9_misf_G1  (endoplasmic reticulum)

15501. YHR215W_M9_ER demanosylation_s_ERAD3A_sec_Mns1p_complex (YHR215W_ERAD3A_sec_Mns1p_complex)
   10 H2O + YHR215W_M9_misf_G1 → 10 D-mannose + YHR215W_M9_misf_G2  (endoplasmic reticulum)

15502. YHR215W_M9_ERNG_FL_NG_Htm1p_Pdi1P complex ER demanosylation (YHR215W_ERAD4A_sec_Mnl1p_Pdi1p_complex)
   10 H2O + YHR215W_M9_misf_G2 → 10 D-mannose + YHR215W_M9_misf_G3  (endoplasmic reticulum)

15503. YHR215W M9 GPImisfoldII (YHR215W_ERAD5B)
   YHR215W_M9_misf_G3 → YHR215W_M9_misf_G4  (endoplasmic reticulum)

15504. YHR215W_M9_Survaliancecplx formation of misfoled protein_Yos9p_Hrd3p_Hrd1p_Usa1p_Der1p (YHR215W_ERADL_sec_Cue1p_Ubc6p_Ubc7p_Yos9p_Hrd1p_Hrd3p_Der1p_Usa1p_complex)
   YHR215W_M9_misf_G4 → YHR215W_M9_misf_G5  (endoplasmic reticulum)

15505. YHR215W M9 cycle accumulation (YHR215W_cycle_accumulation)
   YHR215W_M9_misf → YHR215W_M9_misf2  (endoplasmic reticulum)

15506. YHR215W M9 cycle accumulation sec acc kar2p complex (YHR215W_cycle_accumulation_sec_acc_Kar2p_complex)
   120 H2O + 120 ATP + YHR215W_M9_misf2 → 120 H+ + 120 phosphate + 120 ADP + YHR215W_M9_misfolding_acc  (endoplasmic reticulum)

15507. YHR216W folding into c (YHR216W_folding_c)
   YHR216W_peptide → YHR216W_folding  (cytoplasm)

15508. YHR216W Misfolding (YHR216W_misfold_c)
   YHR216W_folding → YHR216W_misfolding  (cytoplasm)

15509. YHR216W Misfolding (YHR216W_degradation_misfolding_c)
   YHR216W_misfolding → YHR216W_subunit  (cytoplasm)

15510. r_YHR216W_subunit_degradation
   679 H2O + 679 ATP + YHR216W_subunit → 679 H+ + 679 phosphate + 25 L-glutamate + 21 L-methionine + 36 L-alanine + 21 L-glutamine + 679 ADP + 26 L-aspartate + 53 L-glycine + 23 L-arginine + 29 L-asparagine + 39 L-serine + 8 L-cysteine + 7 L-histidine + 29 L-isoleucine + 16 L-proline + 35 L-threonine + L-tryptophan + 13 L-tyrosine + 50 L-leucine + 34 L-lysine + 18 L-phenylalanine + 40 L-valine  (cytoplasm)

15511. YIL002C folding into c (YIL002C_folding_c)
   YIL002C_peptide → YIL002C_folding  (cytoplasm)

15512. YIL002C Misfolding (YIL002C_misfold_c)
   YIL002C_folding → YIL002C_misfolding  (cytoplasm)

15513. YIL002C Misfolding (YIL002C_degradation_misfolding_c)
   YIL002C_misfolding → YIL002C_subunit  (cytoplasm)

15514. r_YIL002C_subunit_degradation
   1229 H2O + 1229 ATP + YIL002C_subunit → 1229 H+ + 1229 phosphate + 67 L-glutamate + 14 L-methionine + 38 L-alanine + 28 L-glutamine + 1229 ADP + 62 L-aspartate + 51 L-glycine + 44 L-arginine + 39 L-asparagine + 86 L-serine + 10 L-cysteine + 18 L-histidine + 75 L-isoleucine + 38 L-proline + 49 L-threonine + 13 L-tryptophan + 45 L-tyrosine + 84 L-leucine + 78 L-lysine + 48 L-phenylalanine + 60 L-valine  (cytoplasm)

15515. YIL009W_Post_translation_PSTA_sec_RAC_complex
   YIL009W_peptide → YIL009W_translocate_1  (cytoplasm)

15516. YIL009W_Post_translation_PSTA_sec_Ssa1_Ydj1_Snl1_complex
   H2O + ATP + YIL009W_translocate_1 → H+ + phosphate + ADP + YIL009W_translocate_2  (cytoplasm)

15517. YIL009W_Post_translation_PSTA_sec_SEC61SEC63C_complex
   YIL009W_translocate_2 → YIL009W_translocate_3  (cytoplasm)

15518. YIL010W_Post_translation_PSTA_sec_RAC_complex
   YIL010W_peptide → YIL010W_translocate_1  (cytoplasm)

15519. YIL010W_Post_translation_PSTA_sec_Ssa1_Ydj1_Snl1_complex
   H2O + ATP + YIL010W_translocate_1 → H+ + phosphate + ADP + YIL010W_translocate_2  (cytoplasm)

15520. YIL010W_Post_translation_PSTA_sec_SEC61SEC63C_complex
   YIL010W_translocate_2 → YIL010W_translocate_3  (cytoplasm)

15521. YIL013C_Post_translation_PSTA_sec_RAC_complex
   YIL013C_peptide → YIL013C_translocate_1  (cytoplasm)

15522. YIL013C_Post_translation_PSTA_sec_Ssa1_Ydj1_Snl1_complex
   H2O + ATP + YIL013C_translocate_1 → H+ + phosphate + ADP + YIL013C_translocate_2  (cytoplasm)

15523. YIL013C_Post_translation_PSTA_sec_SEC61SEC63C_complex
   YIL013C_translocate_2 → YIL013C_translocate_3  (cytoplasm)

15524. YIL013C_ERNG_NG_OSTC_complex ER N-glycosylation (YIL013C_ERNG_NG_sec_OSTC_complex)
   4 Glucose(3)Mannose(9)GlucoseNAc(2)-PP-dolichol + YIL013C → 4 dolichyl phosphate + YIL013C_G3M9  (endoplasmic reticulum)

15525. YIL013C_ERNG_FLI_NG_Cwh41p_complex ER Glycan trimming I (YIL013C_ERNG_FLI_NG_sec_Cwh41p_complex)
   4 H2O + YIL013C_G3M9 → 4 D-glucose + YIL013C_G2M9  (endoplasmic reticulum)

15526. YIL013C_ERNG_FLII_NG_Rot2p_complex ER Glycan trimming II (YIL013C_ERNG_FLII_NG_sec_Rot2p_complex)
   4 H2O + YIL013C_G2M9 → 4 D-glucose + YIL013C_G1M9  (endoplasmic reticulum)

15527. YIL013C_ERNG_FLIII_NG_Rot2p_complex ER Glycan trimming III (YIL013C_ERNG_FLIII_NG_sec_Rot2p_complex)
   4 H2O + YIL013C_G1M9 → 4 D-glucose + YIL013C_M9  (endoplasmic reticulum)

15528. YIL013C_ERNG_FLIV_NG_Mns1p_complex ER demanosylation I (YIL013C_ERNG_FLIV_NG_sec_Mns1p_complex)
   4 H2O + YIL013C_M9 → 4 D-mannose + YIL013C_M8  (endoplasmic reticulum)

15529. YIL013C_M8_COPII_TransM_ERGL1B_sec_Sec12p_Sar1p_Sec23p_Sec24p_Bet1p_Bos1p_complex Pre budding complex forming for soluble proteins (YIL013C_COPII_TransM_ERGL1B_sec_Sec12p_Sar1p_Sec23p_Sec24p_Bet1p_Bos1p_complex)
   H2O + GTP + YIL013C_M8 → H+ + phosphate + GDP + YIL013C_M8_COP_coated  (endoplasmic reticulum)

15530. YIL013C M9 ERAD misfold sec Kar2p complex (YIL013C_misfold_ERAD_sec_Kar2p_complex)
   35 H2O + 35 ATP + YIL013C_M9 → 35 H+ + 35 phosphate + 35 ADP + YIL013C_M9_misf  (endoplasmic reticulum)

15531. YIL013C M9 ERAD2B (YIL013C_ERAD2B)
   YIL013C_M9_misf → YIL013C_M9_misf_G1  (endoplasmic reticulum)

15532. YIL013C_M9_ER demanosylation_s_ERAD3A_sec_Mns1p_complex (YIL013C_ERAD3A_sec_Mns1p_complex)
   4 H2O + YIL013C_M9_misf_G1 → 4 D-mannose + YIL013C_M9_misf_G2  (endoplasmic reticulum)

15533. YIL013C_M9_ERNG_FL_NG_Htm1p_Pdi1P complex ER demanosylation (YIL013C_ERAD4A_sec_Mnl1p_Pdi1p_complex)
   4 H2O + YIL013C_M9_misf_G2 → 4 D-mannose + YIL013C_M9_misf_G3  (endoplasmic reticulum)

15534. YIL013C M9 GPImisfoldII (YIL013C_ERAD5B)
   YIL013C_M9_misf_G3 → YIL013C_M9_misf_G4  (endoplasmic reticulum)

15535. YIL013C_M9_Survaliancecplx formation of misfoled protein_Yos9p_Hrd3p_Hrd1p_Usa1p_Der1p (YIL013C_ERADL_sec_Cue1p_Ubc6p_Ubc7p_Yos9p_Hrd1p_Hrd3p_Der1p_Usa1p_complex)
   YIL013C_M9_misf_G4 → YIL013C_M9_misf_G5  (endoplasmic reticulum)

15536. YIL013C M9 cycle accumulation (YIL013C_cycle_accumulation)
   YIL013C_M9_misf → YIL013C_M9_misf2  (endoplasmic reticulum)

15537. YIL013C M9 cycle accumulation sec acc kar2p complex (YIL013C_cycle_accumulation_sec_acc_Kar2p_complex)
   350 H2O + 350 ATP + YIL013C_M9_misf2 → 350 H+ + 350 phosphate + 350 ADP + YIL013C_M9_misfolding_acc  (endoplasmic reticulum)

15538. YIL020C folding into c (YIL020C_folding_c)
   YIL020C_peptide → YIL020C_folding  (cytoplasm)

15539. YIL020C Misfolding (YIL020C_misfold_c)
   YIL020C_folding → YIL020C_misfolding  (cytoplasm)

15540. YIL020C Misfolding (YIL020C_degradation_misfolding_c)
   YIL020C_misfolding → YIL020C_subunit  (cytoplasm)

15541. r_YIL020C_subunit_degradation
   339 H2O + 339 ATP + YIL020C_subunit → 339 H+ + 339 phosphate + 17 L-glutamate + 3 L-methionine + 11 L-alanine + 10 L-glutamine + 339 ADP + 23 L-aspartate + 22 L-glycine + 10 L-arginine + 11 L-asparagine + 13 L-serine + 8 L-cysteine + 6 L-histidine + 12 L-isoleucine + 4 L-proline + 15 L-threonine + 7 L-tryptophan + 6 L-tyrosine + 30 L-leucine + 24 L-lysine + 11 L-phenylalanine + 19 L-valine  (cytoplasm)

15542. YIL023C signal peptide recognition (YIL023C_co_translation_TC_sec_SRPC_complex)
   YIL023C_peptide → YIL023C_translocate_1  (cytoplasm)

15543. YIL023C signal peptide recognition (YIL023C_co_translation_TC_sec_SRC_complex)
   YIL023C_translocate_1 → YIL023C_translocate_2  (cytoplasm)

15544. Biding of YIL023C-SRPC-SRC to the translocator SEC61C SRCPC and SRC dissociation (YIL023C_co_translation_TC_sec_SEC61C_complex)
   2 H2O + 2 GTP + YIL023C_translocate_2 → H+ + 2 phosphate + 2 GDP + YIL023C_translocate_3  (cytoplasm)

15545. Biding of YIL023C-SRPC-SRC to the translocator SEC61C alternative SRCPC and SRC dissociation (YIL023C_co_translation_TC_sec_SSH1C_complex)
   2 H2O + 2 GTP + YIL023C_translocate_2 → H+ + 2 phosphate + 2 GDP + YIL023C_translocate_3  (cytoplasm)

15546. YIL023C_ERNG_NG_OSTC_complex ER N-glycosylation (YIL023C_ERNG_NG_sec_OSTC_complex)
   3 Glucose(3)Mannose(9)GlucoseNAc(2)-PP-dolichol + YIL023C → 3 dolichyl phosphate + YIL023C_G3M9  (endoplasmic reticulum)

15547. YIL023C_ERNG_FLI_NG_Cwh41p_complex ER Glycan trimming I (YIL023C_ERNG_FLI_NG_sec_Cwh41p_complex)
   3 H2O + YIL023C_G3M9 → 3 D-glucose + YIL023C_G2M9  (endoplasmic reticulum)

15548. YIL023C_ERNG_FLII_NG_Rot2p_complex ER Glycan trimming II (YIL023C_ERNG_FLII_NG_sec_Rot2p_complex)
   3 H2O + YIL023C_G2M9 → 3 D-glucose + YIL023C_G1M9  (endoplasmic reticulum)

15549. YIL023C_ERNG_FLIII_NG_Rot2p_complex ER Glycan trimming III (YIL023C_ERNG_FLIII_NG_sec_Rot2p_complex)
   3 H2O + YIL023C_G1M9 → 3 D-glucose + YIL023C_M9  (endoplasmic reticulum)

15550. YIL023C_ERNG_FLIV_NG_Mns1p_complex ER demanosylation I (YIL023C_ERNG_FLIV_NG_sec_Mns1p_complex)
   3 H2O + YIL023C_M9 → 3 D-mannose + YIL023C_M8  (endoplasmic reticulum)

15551. YIL023C_M8_COPII_TransM_ERGL1B_sec_Sec12p_Sar1p_Sec23p_Sec24p_Bet1p_Bos1p_complex Pre budding complex forming for soluble proteins (YIL023C_COPII_TransM_ERGL1B_sec_Sec12p_Sar1p_Sec23p_Sec24p_Bet1p_Bos1p_complex)
   H2O + GTP + YIL023C_M8 → H+ + phosphate + GDP + YIL023C_M8_COP_coated  (endoplasmic reticulum)

15552. YIL023C M9 ERAD misfold sec Kar2p complex (YIL023C_misfold_ERAD_sec_Kar2p_complex)
   9 H2O + 9 ATP + YIL023C_M9 → 9 H+ + 9 phosphate + 9 ADP + YIL023C_M9_misf  (endoplasmic reticulum)

15553. YIL023C M9 ERAD2B (YIL023C_ERAD2B)
   YIL023C_M9_misf → YIL023C_M9_misf_G1  (endoplasmic reticulum)

15554. YIL023C_M9_ER demanosylation_s_ERAD3A_sec_Mns1p_complex (YIL023C_ERAD3A_sec_Mns1p_complex)
   3 H2O + YIL023C_M9_misf_G1 → 3 D-mannose + YIL023C_M9_misf_G2  (endoplasmic reticulum)

15555. YIL023C_M9_ERNG_FL_NG_Htm1p_Pdi1P complex ER demanosylation (YIL023C_ERAD4A_sec_Mnl1p_Pdi1p_complex)
   3 H2O + YIL023C_M9_misf_G2 → 3 D-mannose + YIL023C_M9_misf_G3  (endoplasmic reticulum)

15556. YIL023C M9 GPImisfoldII (YIL023C_ERAD5B)
   YIL023C_M9_misf_G3 → YIL023C_M9_misf_G4  (endoplasmic reticulum)

15557. YIL023C M9 sec Cue1p Ubc6p Ubc7p Hrd1p Hrd3p Der1p complex (YIL023C_ERADM_sec_Cue1p_Ubc6p_Ubc7p_Hrd1p_Hrd3p_Der1p_complex)
   YIL023C_M9_misf_G4 → YIL023C_M9_misf_G5  (endoplasmic reticulum)

15558. YIL023C M9 ERADM2 sec Cue1p Ubc6p Ubc7p Doa10p complex (YIL023C_ERADM2_sec_Cue1p_Ubc6p_Ubc7p_Doa10p_complex)
   YIL023C_M9_misf_G4 → YIL023C_M9_misf_G5  (endoplasmic reticulum)

15559. YIL023C M9 cycle accumulation (YIL023C_cycle_accumulation)
   YIL023C_M9_misf → YIL023C_M9_misf2  (endoplasmic reticulum)

15560. YIL023C M9 cycle accumulation sec acc kar2p complex (YIL023C_cycle_accumulation_sec_acc_Kar2p_complex)
   90 H2O + 90 ATP + YIL023C_M9_misf2 → 90 H+ + 90 phosphate + 90 ADP + YIL023C_M9_misfolding_acc  (endoplasmic reticulum)

15561. YIL043C signal peptide recognition (YIL043C_co_translation_TC_sec_SRPC_complex)
   YIL043C_peptide → YIL043C_translocate_1  (cytoplasm)

15562. YIL043C signal peptide recognition (YIL043C_co_translation_TC_sec_SRC_complex)
   YIL043C_translocate_1 → YIL043C_translocate_2  (cytoplasm)

15563. Biding of YIL043C-SRPC-SRC to the translocator SEC61C SRCPC and SRC dissociation (YIL043C_co_translation_TC_sec_SEC61C_complex)
   2 H2O + 2 GTP + YIL043C_translocate_2 → H+ + 2 phosphate + 2 GDP + YIL043C_translocate_3  (cytoplasm)

15564. Biding of YIL043C-SRPC-SRC to the translocator SEC61C alternative SRCPC and SRC dissociation (YIL043C_co_translation_TC_sec_SSH1C_complex)
   2 H2O + 2 GTP + YIL043C_translocate_2 → H+ + 2 phosphate + 2 GDP + YIL043C_translocate_3  (cytoplasm)

15565. YIL048W_Post_translation_PSTA_sec_RAC_complex
   YIL048W_peptide → YIL048W_translocate_1  (cytoplasm)

15566. YIL048W_Post_translation_PSTA_sec_Ssa1_Ydj1_Snl1_complex
   H2O + ATP + YIL048W_translocate_1 → H+ + phosphate + ADP + YIL048W_translocate_2  (cytoplasm)

15567. YIL048W_Post_translation_PSTA_sec_SEC61SEC63C_complex
   YIL048W_translocate_2 → YIL048W_translocate_3  (cytoplasm)

15568. YIL053W folding into c (YIL053W_folding_c)
   YIL053W_peptide → YIL053W_folding  (cytoplasm)

15569. YIL053W Misfolding (YIL053W_misfold_c)
   YIL053W_folding → YIL053W_misfolding  (cytoplasm)

15570. YIL053W Misfolding (YIL053W_degradation_misfolding_c)
   YIL053W_misfolding → YIL053W_subunit  (cytoplasm)

15571. r_YIL053W_subunit_degradation
   325 H2O + 325 ATP + YIL053W_subunit → 325 H+ + 325 phosphate + 19 L-glutamate + 3 L-methionine + 26 L-alanine + 3 L-glutamine + 325 ADP + 21 L-aspartate + 17 L-glycine + 6 L-arginine + 9 L-asparagine + 8 L-serine + 3 L-cysteine + 6 L-histidine + 21 L-isoleucine + 15 L-proline + 10 L-threonine + 5 L-tryptophan + 9 L-tyrosine + 17 L-leucine + 26 L-lysine + 13 L-phenylalanine + 14 L-valine  (cytoplasm)

15572. YIL066C_Post_translation_PSTA_sec_RAC_complex
   YIL066C_peptide → YIL066C_translocate_1  (cytoplasm)

15573. YIL066C_Post_translation_PSTA_sec_Ssa1_Ydj1_Snl1_complex
   H2O + ATP + YIL066C_translocate_1 → H+ + phosphate + ADP + YIL066C_translocate_2  (cytoplasm)

15574. YIL066C_Post_translation_PSTA_sec_SEC61SEC63C_complex
   YIL066C_translocate_2 → YIL066C_translocate_3  (cytoplasm)

15575. YIL074C folding into c (YIL074C_folding_c)
   YIL074C_peptide → YIL074C_folding  (cytoplasm)

15576. YIL074C Misfolding (YIL074C_misfold_c)
   YIL074C_folding → YIL074C_misfolding  (cytoplasm)

15577. YIL074C Misfolding (YIL074C_degradation_misfolding_c)
   YIL074C_misfolding → YIL074C_subunit  (cytoplasm)

15578. r_YIL074C_subunit_degradation
   609 H2O + 609 ATP + YIL074C_subunit → 609 H+ + 609 phosphate + 28 L-glutamate + 10 L-methionine + 38 L-alanine + 18 L-glutamine + 609 ADP + 22 L-aspartate + 30 L-glycine + 16 L-arginine + 27 L-asparagine + 47 L-serine + 4 L-cysteine + 12 L-histidine + 39 L-isoleucine + 17 L-proline + 26 L-threonine + 3 L-tryptophan + 14 L-tyrosine + 43 L-leucine + 27 L-lysine + 14 L-phenylalanine + 35 L-valine  (cytoplasm)

15579. YIL078W folding into c (YIL078W_folding_c)
   YIL078W_peptide → YIL078W_folding  (cytoplasm)

15580. YIL078W Misfolding (YIL078W_misfold_c)
   YIL078W_folding → YIL078W_misfolding  (cytoplasm)

15581. YIL078W Misfolding (YIL078W_degradation_misfolding_c)
   YIL078W_misfolding → YIL078W_subunit  (cytoplasm)

15582. r_YIL078W_subunit_degradation
   954 H2O + 954 ATP + YIL078W_subunit → 954 H+ + 954 phosphate + 64 L-glutamate + 23 L-methionine + 39 L-alanine + 27 L-glutamine + 954 ADP + 44 L-aspartate + 47 L-glycine + 39 L-arginine + 32 L-asparagine + 47 L-serine + 12 L-cysteine + 19 L-histidine + 35 L-isoleucine + 28 L-proline + 30 L-threonine + 13 L-tryptophan + 24 L-tyrosine + 62 L-leucine + 65 L-lysine + 39 L-phenylalanine + 46 L-valine  (cytoplasm)

15583. YIL083C folding into c (YIL083C_folding_c)
   YIL083C_peptide → YIL083C_folding  (cytoplasm)

15584. YIL083C Misfolding (YIL083C_misfold_c)
   YIL083C_folding → YIL083C_misfolding  (cytoplasm)

15585. YIL083C Misfolding (YIL083C_degradation_misfolding_c)
   YIL083C_misfolding → YIL083C_subunit  (cytoplasm)

15586. r_YIL083C_subunit_degradation
   474 H2O + 474 ATP + YIL083C_subunit → 474 H+ + 474 phosphate + 26 L-glutamate + 7 L-methionine + 20 L-alanine + 12 L-glutamine + 474 ADP + 18 L-aspartate + 14 L-glycine + 16 L-arginine + 22 L-asparagine + 25 L-serine + 2 L-cysteine + 10 L-histidine + 24 L-isoleucine + 18 L-proline + 26 L-threonine + 4 L-tryptophan + 14 L-tyrosine + 39 L-leucine + 30 L-lysine + 18 L-phenylalanine + 21 L-valine  (cytoplasm)

15587. YIL099W signal peptide recognition (YIL099W_co_translation_TC_sec_SRPC_complex)
   YIL099W_peptide → YIL099W_translocate_1  (cytoplasm)

15588. YIL099W signal peptide recognition (YIL099W_co_translation_TC_sec_SRC_complex)
   YIL099W_translocate_1 → YIL099W_translocate_2  (cytoplasm)

15589. Biding of YIL099W-SRPC-SRC to the translocator SEC61C SRCPC and SRC dissociation (YIL099W_co_translation_TC_sec_SEC61C_complex)
   2 H2O + 2 GTP + YIL099W_translocate_2 → H+ + 2 phosphate + 2 GDP + YIL099W_translocate_3  (cytoplasm)

15590. Biding of YIL099W-SRPC-SRC to the translocator SEC61C alternative SRCPC and SRC dissociation (YIL099W_co_translation_TC_sec_SSH1C_complex)
   2 H2O + 2 GTP + YIL099W_translocate_2 → H+ + 2 phosphate + 2 GDP + YIL099W_translocate_3  (cytoplasm)

15591. YIL107C folding into c (YIL107C_folding_c)
   YIL107C_peptide → YIL107C_folding  (cytoplasm)

15592. YIL107C Misfolding (YIL107C_misfold_c)
   YIL107C_folding → YIL107C_misfolding  (cytoplasm)